One subsystem of 360807.0 (lanl/friendlyNets), a genome-scale metabolic model of Roseburia inulinivorans: 17 reactions and 15 genes.
The model file names no subsystems; reactions are grouped by the subsystem or pathway that their identifiers have in BiGG, VMH, KEGG or MetaCyc, so a group may be only a fragment of its pathway.

- Acetyl-CoA + L-Serine → CoA + O-Acetyl-L-serine in the cytosol. acetyl-CoA:L-serine O-acetyltransferase (EC 2.3.1.30), encoded by WP_021922977.1.
- H2S + O-Acetyl-L-serine → Acetate + L-Cysteine in the cytosol. O3-acetyl-L-serine:hydrogen-sulfide 2-amino-2-carboxyethyltransferase (EC 2.5.1.47, 2.5.1.65), encoded by WP_021922897.1.
- L-Cysteine + O-Acetyl-L-homoserine ⇌ Acetate + H+ + Cystathionine in the cytosol. O-Acetyl-L-homoserine succinate-lyase (adding cysteine) (EC 2.5.1.48), encoded by WP_118582535.1.
- L-Cysteine + O-Acetyl-L-homoserine ⇌ (2R)-2-azaniumyl-4-{[(2R)-2-azaniumyl-2-carboxylatoethyl]sulfanyl}butanoate + Acetate + H+ in the cytosol. RXN-721, encoded by WP_118582535.1.
- L-Cysteine + O-Succinyl-L-homoserine ⇌ Succinate + H+ + (2R)-2-azaniumyl-4-{[(2R)-2-azaniumyl-2-carboxylatoethyl]sulfanyl}butanoate in the cytosol. O-Succinyl-L-homoserine succinate-lyase (adding cysteine) (EC 2.5.1.48, 4.2.99.9), encoded by WP_118582535.1 or WP_044928379.1 or WP_118583793.1.
- 2-Oxoglutarate + L-Cysteine ⇌ Mercaptopyruvate + L-Glutamate in the cytosol. L-Cysteine:2-oxoglutarate aminotransferase (EC 2.6.1.1, 2.6.1.3), encoded by WP_118579800.1 or WP_118583149.1 or WP_118581342.1.
- O-Acetyl-L-homoserine + H2S2O3 + trdrd → Acetate + H+ + Sulfite + Homocysteine + trdox in the cytosol. O-acetyl-L-homoserine acetate-lyase (L-homocysteine forming), encoded by WP_044928379.1 or WP_118583793.1.
- Homocysteine + 5-Methyltetrahydrofolate ⇌ L-Methionine + Tetrahydrofolate in the cytosol. 5-Methyltetrahydrofolate:L-homocysteine S-methyltransferase (EC 2.1.1.13), encoded by WP_118583627.1.
- H2O + ATP + L-Methionine → Phosphate + PPi + S-Adenosyl-L-methionine + H+ in the cytosol. ATP:L-methionine S-adenosyltransferase (EC 2.5.1.6), encoded by WP_118581777.1.
- H2O + S-Adenosyl-homocysteine ⇌ Homocysteine + Adenosine in the cytosol. S-Adenosyl-L-homocysteine hydrolase (EC 3.3.1.1), encoded by WP_243086338.1.
- H2O + S-Adenosyl-homocysteine ⇌ Adenine + S-Ribosylhomocysteine in the cytosol. S-Adenosyl-L-homocysteine homocysteinylribohydrolase (EC 3.2.2.9), encoded by WP_118580879.1 or WP_044927415.1.
- 5-Methylthioadenosine + H2O ⇌ Adenine + 5-Methylthio-D-ribose in the cytosol. Methylthioadenosine methylthioribohydrolase (EC 3.2.2.16, 3.2.2.9), encoded by (WP_118580879.1 or WP_044927415.1) and (WP_118580879.1 or WP_044927415.1).
- H2S + O-Acetyl-L-homoserine → Acetate + Homocysteine in the cytosol. O-acetyl-L-homoserine:hydrogen sulfide S-(3-amino-3-carboxypropyl)transferase (EC 2.5.1.49, 4.2.99.10), encoded by WP_044928379.1 or WP_118583793.1.
- S-Adenosylmethioninamine + Putrescine → H+ + 5-Methylthioadenosine + Spermidine in the cytosol. S-Adenosylmethioninamine:putrescine 3-aminopropyltransferase (EC 2.5.1.16), encoded by WP_007888724.1.
- Succinyl-CoA + L-Homoserine → CoA + O-Succinyl-L-homoserine in the cytosol. Succinyl-CoA:L-homoserine O-succinyltransferase (EC 2.3.1.46), encoded by WP_021924237.1.
- O-Succinyl-L-homoserine + H2S → Succinate + Homocysteine in the cytosol. O4-succinyl-L-homoserine:hydrogen sulfide S-(3-amino-3-carboxypropyl)transferase (EC 2.5.1.-, 2.5.1.48), encoded by WP_118582535.1 or WP_044928379.1 or WP_118583793.1.
- H2O + O-Succinyl-L-homoserine → NH3 + Succinate + H+ + 2-Oxobutyrate in the cytosol. O-Succinyl-L-homoserine succinate-lyase (deaminating; 2-oxobutanoate-forming) (EC 2.5.1.48, 4.3.1.-), encoded by WP_118582535.1.

Genes: WP_021922977.1, WP_118580879.1, WP_044927415.1, WP_021922897.1, WP_118582535.1, WP_044928379.1, WP_118583793.1, WP_118581777.1, WP_118579800.1, WP_118583149.1, WP_118581342.1, WP_118583627.1, WP_007888724.1, WP_243086338.1, WP_021924237.1

Subsystem: Cysteine and methionine metabolism